AGORA2 Salmonella enterica subsp enterica serovar Agona str 03 O 05: Vitamin B2 metabolism
Organism: Salmonella enterica subsp enterica serovar Agona str 03 O 05
15 reactions and 18 genes.

1. 3,4-Dihydroxy-2-butanone-4-phosphate synthase (DB4PS), EC 4.1.99.12
   D-ribulose 5-phosphate(2-) → 3,4-dihydroxy-2-butanone 4-phosphate + Formate + H+  (cytosol)
   Genes: 1265636.3.4292_6.peg

2. riboflavin synthase (RBFSa), EC 2.5.1.9
   4-(1-D-Ribitylamino)-5-aminouracil + 3,4-dihydroxy-2-butanone 4-phosphate → 6,7-Dimethyl-8-(1-D-ribityl)lumazine + 2 H2O + phosphate  (cytosol)
   Genes: 1265636.3.2051_8.peg

3. riboflavin synthase (RBFSb), EC 2.5.1.9
   2 6,7-Dimethyl-8-(1-D-ribityl)lumazine → 4-(1-D-Ribitylamino)-5-aminouracil + Riboflavin  (cytosol)
   Genes: 1265636.3.556_10.peg

4. CTP:riboflavin 5-phosphotransferase (RBF5PT)
   CTP + Riboflavin ⇌ CDP + FMN + H+  (cytosol)
   Genes: WP_000706466.1

5. Acid Phosphatase (FMN) (ACP1_FMN_), EC 3.1.3.2
   FMN + H2O → phosphate + Riboflavin  (cytosol)
   Genes: WP_000985574.1 or WP_000217910.1

6. Riboflavin Kinase (RBFK), EC 2.7.1.26
   ATP + Riboflavin → ADP + FMN + H+  (cytosol)
   Genes: 1265636.3.3721_19_17.peg

7. FMN Adenylyltransferase (FMNAT), EC 2.7.7.2
   ATP + FMN + H+ → FAD + Diphosphate  (cytosol)
   Genes: 1265636.3.3721_19_17.peg

8. diaminohydroxyphosphoribosylaminopryrimidine deaminase (25drapp) (DHPPDA2), EC 3.5.4.26
   2,5-Diamino-6-(ribosylamino)-4-(3H)-pyrimidinone 5-phosphate + H2O + H+ → 5-Amino-6-(5-phosphoribosylamino)uracil + Ammonium  (cytosol)
   Genes: 1265636.3.2052_2_5.peg

9. 5-amino-6-(5-phosphoribosylamino)uracil reductase (APRAUR), EC 1.1.1.193
   5-Amino-6-(5-phosphoribosylamino)uracil + H+ + NADPH → 5-Amino-6-(5-phosphoribitylamino)uracil + NADP+  (cytosol)
   Genes: 1265636.3.2052_2_5.peg

10. pyrimidine phosphatase (PMDPHT), EC 3.1.3.-
   5-Amino-6-(5-phosphoribitylamino)uracil + H2O → 4-(1-D-Ribitylamino)-5-aminouracil + phosphate  (cytosol)
   Genes: WP_000830109.1

11. Ferroxidase (FERO), EC 1.16.3.1
   4 Fe2+ + 4 H+ + O2 → 4 Fe3+ + 2 H2O  (cytosol)
   Genes: SA03_RS23145

12. GTP cyclohydrolase II (GTPCII), EC 3.5.4.25
   GTP + 3 H2O → 2,5-Diamino-6-hydroxy-4-(5-phosphoribosylamino)-pyrimidine + Formate + 2 H+ + Diphosphate  (cytosol)
   Genes: 1265636.3.2380.peg

13. diaminohydroxyphosphoribosylaminopyrimidine deaminase (DHPPDA), EC 3.5.4.26
   2,5-Diamino-6-hydroxy-4-(5-phosphoribosylamino)-pyrimidine + H2O + H+ → 5-Amino-6-(5-phosphoribosylamino)uracil + Ammonium  (cytosol)
   Genes: SA03_RS16455 and SA03_RS16455

14. GTP diphosphokinase (GTPDPK), EC 2.7.6.5
   ATP + GTP → AMP + Guanosine 3-diphosphate 5-triphosphate + H+  (cytosol)
   Genes: SA03_RS07880 or SA03_RS15165

15. 5-Nucleotidase (dTMP) (NTD5_a), EC 3.1.3.35, 3.1.3.5, 3.1.3.89
   H2O + NMN → phosphate + N-Ribosylnicotinamide  (cytosol)
   Genes: (SA03_RS22450 or SA03_RS16075 or SA03_RS23875) or SA03_RS13650

Genes: WP_000985574.1, WP_000217910.1, 1265636.3.2052_2_5.peg, 1265636.3.4292_6.peg, SA03_RS16455, SA03_RS23145, 1265636.3.3721_19_17.peg, 1265636.3.2380.peg, SA03_RS07880, SA03_RS15165, SA03_RS22450, SA03_RS16075, SA03_RS23875, SA03_RS13650, WP_000830109.1, WP_000706466.1, 1265636.3.2051_8.peg, 1265636.3.556_10.peg